Cardiolipin Biosynthesis CL(10:0/13:0/20:0/20:0) (SMP0177129)

Organism: Homo sapiens
Category: Metabolite Pathway / Metabolic

Summary:
Cardiolipin (CL) is an important component of the inner mitochondrial membrane where it constitutes about 20% of the total lipid composition. It is essential for the optimal function of numerous enzymes that are involved in mitochondrial energy metabolism (Wikipedia). Cardiolipin biosynthesis occurs mainly in the mitochondria, but there also exists an alternative synthesis route for CDP-diacylglycerol that takes place in the endoplasmic reticulum. This second route may supplement this pathway. All membrane-localized enzymes are coloured dark green in the image. First, dihydroxyacetone phosphate (or glycerone phosphate) from glycolysis is used by the cytosolic enzyme glycerol-3-phosphate dehydrogenase [NAD(+)] to synthesize sn-glycerol 3-phosphate. Second, the mitochondrial outer membrane enzyme glycerol-3-phosphate acyltransferase esterifies an acyl-group to the sn-1 position of sn-glycerol 3-phosphate to form 1-acyl-sn-glycerol 3-phosphate (lysophosphatidic acid or LPA). Third, the enzyme 1-acyl-sn-glycerol-3-phosphate acyltransferase converts LPA into phosphatidic acid (PA or 1,2-diacyl-sn-glycerol 3-phosphate) by esterifying an acyl-group to the sn-2 position of the glycerol backbone. PA is then transferred to the inner mitochondrial membrane to continue cardiolipin synthesis. Fourth, magnesium-dependent phosphatidate cytidylyltransferase catalyzes the conversion of PA into CDP-diacylglycerol. Fifth, CDP-diacylglycerol--glycerol-3-phosphate 3-phosphatidyltransferase synthesizes phosphatidylglycerophosphate (PGP). Sixth, phosphatidylglycerophosphatase and protein-tyrosine phosphatase dephosphorylates PGP to form phosphatidylglycerol (PG). Last, cardiolipin synthase catalyzes the synthesis of cardiolipin by transferring a phosphatidyl group from a second CDP-diacylglycerol to PG. It requires a divalent metal cation cofactor.

Reactions among these elements:
1. Dihydroxyacetone phosphate + NADH => Glycerol 3-phosphate + NAD; catalyst: Glycerol-3-phosphate dehydrogenase [NAD(+)], cytoplasmic (GPD1)
2. Decanoyl-CoA + Glycerol 3-phosphate => Coenzyme A + LysoPA(10:0/0:0); catalyst: Glycerol-3-phosphate acyltransferase (GPAM), glycerol-3-phosphate acyltransferase
3. LysoPA(10:0/0:0) + Tridecanoyl-CoA => Coenzyme A + PA(10:0/13:0); catalyst: 1-Acyl-sn-glycerol-3-phosphate acyltransferase epsilon

Proteins:
Glycerol-3-phosphate dehydrogenase [NAD(+)], cytoplasmic (GPD1, P21695); 1-Acyl-sn-glycerol-3-phosphate acyltransferase epsilon (AGPAT5, Q9NUQ2); Phosphatidate cytidylyltransferase 2 (CDS2, O95674); CDP-diacylglycerol--glycerol-3-phosphate 3-phosphatidyltransferase, mitochondrial (PGS1, Q32NB8); Phosphatidylglycerophosphatase and protein-tyrosine phosphatase 1 (PTPMT1, Q8WUK0); Cardiolipin synthase (CRLS1, Q9UJA2); Glycerol-3-phosphate acyltransferase

Genes in the diagram:
GPAM

Metabolites:
CDP-DG(20:0/20:0); Coenzyme A; Cytidine monophosphate; Cytidine triphosphate; Decanoyl-CoA; Dihydroxyacetone phosphate; Glycerol 3-phosphate; Hydrogen Ion; LysoPA(10:0/0:0); NAD; NADH; PA(10:0/13:0); PG(16:0/16:0); Phosphate; Pyrophosphate; Tridecanoyl-CoA; Water

References:
PMID 16678169, PMID 21173190, PMID 22409430, PMID 18238778, PMID 16460752, PMID 24549054, PMID 7772607, PMID 14702039, PMID 17974005